Path2Models BMID000000140451: Xylene degradation
Organism: Micrococcus luteus (strain ATCC 4698 / DSM 20030 / JCM 1464 / NBRC 3333 / NCIMB 9278 / NCTC 2665 / VKM Ac-2230)
5 reactions and 6 genes.
The model assigns no subsystems; reactions are grouped by the KEGG pathway of their KEGG reaction, so a group may be only a fragment of its pathway. Arrows are two-way because the pipeline did not curate directions.

reaction | equation | compartment | EC | gene rule | PMID
R05247 | H(+) + NADH(2-) + dioxygen + p-cumate <=> cis-5,6-dihydroxy-4-isopropylcyclohexa-1,3-dienecarboxylate + NAD(+) | intracellular | 1.13.11.-, 1.14.12.- | Mlut_20060 or Mlut_20070 | -
acetaldehyde:NAD+ oxidoreductase (CoA-acetylating) | H(+) + NADH(2-) + acetyl-CoA(4-) <=> CoA + acetaldehyde + NAD(+) | intracellular | 1.2.1.10 | MetaCyc_GHH6_2026_MONOMER | -
R05297 | 2-Hydroxy-cis-hex-2,4-dienoate + H2O <=> 4-hydroxy-2-oxohexanoate | intracellular | 4.2.1.132, 4.2.1.80 | MetaCyc_GHH6_1999_MONOMER | -
R05298 | pyruvate + propanal <=> 4-hydroxy-2-oxohexanoate | intracellular | 4.1.3.-, 4.1.3.39 | - | -
R02601 | H2O + 2-Hydroxy-2,4-pentadienoate <=> 4-hydroxy-2-oxopentanoate | intracellular | 4.2.1.-, 4.2.1.80 | MetaCyc_GHH6_394_MONOMER or MetaCyc_GHH6_861_MONOMER | -